Folate biosynthesis in Listeria monocytogenes serotype 1/2a str. 10-1047
Subsystem of 1196190.3 (emmamglass/PATHGENN), a genome-scale metabolic model of Listeria monocytogenes serotype 1/2a str. 10-1047. It holds 14 reactions and 11 genes.
The model file names no subsystems; reactions are grouped by the subsystem or pathway that their identifiers have in BiGG, VMH, KEGG or MetaCyc, so a group may be only a fragment of its pathway.
Gene identifiers with a prefix, such as fmo:C4N19_01830, appear to be sequence matches in KEGG and can belong to other species.

reaction | equation | compartment | EC | gene rule | PMID
rxn00302_c: Gtp 8,9-Hydrolase | H2O + GTP => Formamidopyrimidine nucleoside triphosphate + H+ | cytosol | 3.5.4.16 | fmo:C4N19_01830 or lmo:lmo1933 | -
rxn03419_c: Formamidopyrimidine Nucleoside Triphosphate Amidohydrolase | H2O + Formamidopyrimidine nucleoside triphosphate <=> 2,5-Diaminopyrimidine nucleoside triphosphate + Formate + H+ | cytosol | 3.5.4.16 | fmo:C4N19_01830 or lmo:lmo1933 | -
rxn03421_c: 2,5-Diaminopyrimidine Nucleoside Triphosphate Mutase | 2,5-Diaminopyrimidine nucleoside triphosphate <=> 2,5-Diamino-6-(5'-triphosphoryl-3',4'-trihydroxy-2'-oxopentyl)- amino-4-oxopyrimidine | cytosol | 3.5.4.16 | fmo:C4N19_01830 or lmo:lmo1933 | -
rxn03174_c: 2-Amino-4-Hydroxy-6-(Erythro-1,2,3-Trihydroxypropyl) Dihydropteridine Triphosphate Hydrolase | 2,5-Diamino-6-(5'-triphosphoryl-3',4'-trihydroxy-2'-oxopentyl)- amino-4-oxopyrimidine => H2O + 7,8-Dihydroneopterin 3'-triphosphate | cytosol | 3.5.4.16 | fmo:C4N19_01830 or lmo:lmo1933 | -
rxn03167_c: 2-Amino-4-Hydroxy-6-(Erythro-1,2,3-Trihydroxypropyl) Dihydropteridine Triphosphate Phosphohydrolase (Alkaline Optimum) | 7,8-Dihydroneopterin 3'-triphosphate + 3 H2O => Dihydroneopterin + 3 Phosphate + 2 H+ | cytosol | 3.1.3.1 | llm:llmg_1854 | -
rxn30368_c: Dihydroneopterin Aldolase | Dihydroneopterin <=> 6-hydroxymethyl dihydropterin + Glycolaldehyde | cytosol | 4.1.2.25 | lmo:lmo0225 | -
rxn30369_c: 2-Amino-4-hydroxy-6-hydroxymethyl-7,8-dihydropteridine:4- | ABEE + 6-hydroxymethyl dihydropterin <=> H2O + Dihydropteroate | cytosol | 2.5.1.15 | lmn:LM5578_2793 | -
rxn19488_c: 7,8-dihydrofolate synthetase | Dihydropteroate + ATP + L-Glutamate => ADP + Phosphate + H+ + Dihydrofolate | cytosol | 6.3.2.12, 6.3.2.17 | lmn:LM5578_1697 | -
rxn30396_c: 2-amino-4-hydroxy-6-hydroxymethyldihydropteridine diphosphokinase | ATP + 6-hydroxymethyl dihydropterin <=> AMP + 2 H+ + 2-Amino-4-hydroxy-6-hydroxymethyl-7-8-dihydropteridinediphosphate | cytosol | 2.7.6.3 | lmo:lmo0226 | -
rxn30380_c: (2-amino-4-hydroxy-7,8-dihydropteridin-6-yl)methyl-diphosphate:4-aminobenzoate 2-amino-4-hydroxydihydropteridine-6-methenyltransferase | ABEE + 2-Amino-4-hydroxy-6-hydroxymethyl-7-8-dihydropteridinediphosphate => PPi + Dihydropteroate | cytosol | 2.5.1.15 | lmn:LM5578_2793 | -
rxn03173_c: Dihydroneopterin triphosphate pyrophosphatase | H2O + 7,8-Dihydroneopterin 3'-triphosphate => Dihydroneopterin phosphate + PPi + H+ | cytosol | 3.6.1.-, 3.6.1.67 | nit:NAL212_2038 | -
rxn20499_c: Aminodeoxychorismate Synthase | L-Glutamine + Chorismate <=> ADC + L-Glutamate | cytosol | 2.6.1.85 | hco:LOKO_02855 or lmn:LM5578_0109 | -
rxn19071_c: Aminodeoxychorismate Lyase | ADC => Pyruvate + H+ + ABEE | cytosol | 4.1.3.38 | lmn:LM5578_0109 | -
rxn24829_c: Molybdenum Cofactor Biosynthesis Protein 1 | H2O + GTP => 8-amino-2,12,12-trihydroxy-4,4a,5a,6,9,10,11,11a,12,12a-decahydro-[1,3,2]dioxaphosphinino[4',5':5,6]pyrano[3,2-g]pteridine 2-oxide + PPi + H+ | cytosol | 4.1.99.18 | lmo:lmo1047 | -

Genes: llm:llmg_1854, nit:NAL212_2038, lmo:lmo0225, lmn:LM5578_1697, fmo:C4N19_01830, lmo:lmo1933, lmn:LM5578_2793, hco:LOKO_02855, lmn:LM5578_0109, lmo:lmo0226, lmo:lmo1047